One subsystem of BiGGr 544404_4, a genome-scale metabolic model of Escherichia coli O157:H7 str. TW14359 (genome 544404.4): 9 reactions and 9 genes.
The model file names no subsystems; reactions are grouped by the subsystem or pathway that their identifiers have in BiGG, VMH, KEGG or MetaCyc, so a group may be only a fragment of its pathway.

- cytidine + GTP(4-) → cytidine 5'-monophosphate(2-) + GDP(3-) + hydron in the cytosol. cytidine kinase (GTP), encoded by HGFPPMCE_02816. Rhea 28162.
- 2'-deoxyuridine + phosphate ⇌ 2-deoxy-alpha-D-ribose 1-phosphate(2-) + uracil in the cytosol. deoxyuridine phosphorylase, encoded by HGFPPMCE_05456 or HGFPPMCE_05458. Rhea 22824.
- 2'-deoxyadenosine + phosphate ⇌ 2-deoxy-alpha-D-ribose 1-phosphate(2-) + adenine in the cytosol. purine-nucleoside phosphorylase (Deoxyadenosine), encoded by HGFPPMCE_05458. Rhea 27742.
- ATP(4-) + uridine → ADP(3-) + hydron + uridine 5'-monophosphate(2-) in the cytosol. uridine kinase (ATP:Uridine), encoded by HGFPPMCE_02816. Rhea 16825.
- GTP(4-) + H2O → guanosine 5'-monophosphate(2-) + hydron + diphosphate(3-) in the cytosol. Nucleoside triphosphate pyrophosphorylase (gtp), encoded by HGFPPMCE_00100 or HGFPPMCE_03740. Rhea 29391.
- ADP-D-ribose(2-) + H2O → adenosine 5'-monophosphate(2-) + 2 hydron + D-ribofuranose 5-phosphate(2-) in the cytosol. ADPribose diphosphatase, encoded by HGFPPMCE_04348 or HGFPPMCE_04017. Rhea 10412.
- H2O + ITP(4-) → hydron + IMP(2-) + diphosphate(3-) in the cytosol. Nucleoside triphosphate pyrophosphorylase (itp), encoded by HGFPPMCE_03935. Rhea 29399.
- H2O + XTP(4-) → hydron + diphosphate(3-) + 5'-xanthylate(2-) in the cytosol. Nucleoside triphosphate pyrophosphorylase (xtp), encoded by HGFPPMCE_03935. Rhea 28610.
- ATP(4-) + pyridoxaminium(1+) → ADP(3-) + hydron + pyridoxamine 5'-phosphate(1-) in the cytosol. pyridoxamine kinase, encoded by HGFPPMCE_03375. Rhea 25104.

Subsystem: Nucleotide Metabolism